One subsystem of EMBL GEMs Cellulosimicrobium cellulans JZ5, a genome-scale metabolic model of Cellulosimicrobium cellulans JZ5: 9 reactions and 9 genes.
The model file names no subsystems; reactions are grouped by the subsystem or pathway that their identifiers have in BiGG, VMH, KEGG or MetaCyc, so a group may be only a fragment of its pathway.

1. 2-dehydro-3-deoxy-phosphogluconate aldolase, EC 4.1.2.55
   2-Dehydro-3-deoxy-D-gluconate 6-phosphate -> Glyceraldehyde 3-phosphate + Pyruvate  (cytosol)
   Genes: WP_069386434.1

2. Transaldolase, EC 2.2.1.2
   Glyceraldehyde 3-phosphate + Sedoheptulose 7-phosphate <-> D-Erythrose 4-phosphate + D-Fructose 6-phosphate  (cytosol)
   Genes: WP_069385979.1

3. Transketolase, EC 2.2.1.1
   D-Erythrose 4-phosphate + D-Xylulose 5-phosphate <-> D-Fructose 6-phosphate + Glyceraldehyde 3-phosphate  (cytosol)
   Genes: WP_069385978.1

4. Transketolase, EC 2.2.1.1
   Alpha-D-Ribose 5-phosphate + D-Xylulose 5-phosphate <-> Glyceraldehyde 3-phosphate + Sedoheptulose 7-phosphate  (cytosol)
   Genes: WP_069385978.1

5. Glucose 6-phosphate dehydrogenase, EC 1.1.1.49
   D-Glucose 6-phosphate + Nicotinamide adenine dinucleotide phosphate <-> 6-phospho-D-glucono-1,5-lactone + H+ + Nicotinamide adenine dinucleotide phosphate - reduced  (cytosol)
   Genes: WP_069385980.1

6. 6-phosphogluconolactonase, EC 3.1.1.31
   6-phospho-D-glucono-1,5-lactone + H2O -> 6-Phospho-D-gluconate + H+  (cytosol)
   Genes: WP_069385982.1

7. Phosphogluconate dehydrogenase, EC 1.1.1.44
   6-Phospho-D-gluconate + Nicotinamide adenine dinucleotide phosphate -> CO2 + Nicotinamide adenine dinucleotide phosphate - reduced + D-Ribulose 5-phosphate  (cytosol)
   Genes: WP_069385525.1 or WP_069387886.1

8. Ribulose 5-phosphate 3-epimerase, EC 5.1.3.1
   D-Ribulose 5-phosphate <-> D-Xylulose 5-phosphate  (cytosol)
   Genes: WP_069387754.1

9. Ribose-5-phosphate isomerase, EC 5.3.1.6
   Alpha-D-Ribose 5-phosphate <-> D-Ribulose 5-phosphate  (cytosol)
   Genes: WP_069386073.1

Subsystem: Pentose phosphate pathway